# Metabolic pathways - Macrococcus equi (part 1 of 3)
KEGG pathway maeq01100
Organism: Macrococcus equi (Prokaryotes > Bacteria > Bacilli > Macrococcus)
The steps and any description are KEGG's general ones. This genome's genes are matched to them by orthology.
Only part of this genome's gene assignments is listed here.
Class: Pathway map

## Fatty acid biosynthesis, elongation (module M00083, complete in this genome)
1) Acetyl-[acyl-carrier protein] + Malonyl-[acyl-carrier protein] <=> Acetoacetyl-[acp]. Acetyl-[acyl-carrier protein] + Malonyl-[acyl-carrier protein] <=> Acetoacetyl-[acp] + CO2 + Acyl-carrier protein (R04355, EC 2.3.1.179). Catalysed by 3-oxoacyl-[acyl-carrier-protein] synthase II: fabF (ACMGE4_07065).
2) Acetoacetyl-[acp] <=> (3R)-3-Hydroxybutanoyl-[acyl-carrier protein]. Reaction R04533.
3) (3R)-3-Hydroxybutanoyl-[acyl-carrier protein] <=> But-2-enoyl-[acyl-carrier protein]. Reaction R04428.
4) But-2-enoyl-[acyl-carrier protein] <=> Butyryl-[acp]. Butyryl-[acp] + NAD+ <=> But-2-enoyl-[acyl-carrier protein] + NADH + H+ (R04429, EC 1.3.1.9). Catalysed by enoyl-[acyl-carrier protein] reductase I: fabI (ACMGE4_06960). Alternatively: Butyryl-[acp] + NADP+ <=> But-2-enoyl-[acyl-carrier protein] + NADPH + H+ (R04430, EC 1.3.1.10). Catalysed by enoyl-[acyl-carrier protein] reductase I: fabI.
5) Butyryl-[acp] + Malonyl-[acyl-carrier protein] <=> 3-Oxohexanoyl-[acp]. Butyryl-[acp] + Malonyl-[acyl-carrier protein] <=> 3-Oxohexanoyl-[acp] + CO2 + Acyl-carrier protein (R04952, EC 2.3.1.179). Catalysed by 3-oxoacyl-[acyl-carrier-protein] synthase II: fabF.
6) 3-Oxohexanoyl-[acp] <=> (3R)-3-Hydroxyhexanoyl-[acyl-carrier protein]. Reaction R04953.
7) (3R)-3-Hydroxyhexanoyl-[acyl-carrier protein] <=> trans-Hex-2-enoyl-[acp]. Reaction R04954.
8) trans-Hex-2-enoyl-[acp] <=> Hexanoyl-[acp]. Hexanoyl-[acp] + NAD+ <=> trans-Hex-2-enoyl-[acp] + NADH + H+ (R04955, EC 1.3.1.9). Catalysed by enoyl-[acyl-carrier protein] reductase I: fabI. Alternatively: Hexanoyl-[acp] + NADP+ <=> trans-Hex-2-enoyl-[acp] + NADPH + H+ (R04956, EC 1.3.1.10). Catalysed by enoyl-[acyl-carrier protein] reductase I: fabI.
9) Hexanoyl-[acp] + Malonyl-[acyl-carrier protein] <=> 3-Oxooctanoyl-[acp]. Hexanoyl-[acp] + Malonyl-[acyl-carrier protein] <=> 3-Oxooctanoyl-[acp] + CO2 + Acyl-carrier protein (R04957, EC 2.3.1.179). Catalysed by 3-oxoacyl-[acyl-carrier-protein] synthase II: fabF.
10) 3-Oxooctanoyl-[acp] <=> (3R)-3-Hydroxyoctanoyl-[acyl-carrier protein]. Reaction R04536.
11) (3R)-3-Hydroxyoctanoyl-[acyl-carrier protein] <=> trans-Oct-2-enoyl-[acp]. Reaction R04537.
12) trans-Oct-2-enoyl-[acp] <=> Octanoyl-[acp]. Octanoyl-[acp] + NAD+ <=> trans-Oct-2-enoyl-[acp] + NADH + H+ (R04958, EC 1.3.1.9). Catalysed by enoyl-[acyl-carrier protein] reductase I: fabI. Alternatively: Octanoyl-[acp] + NADP+ <=> trans-Oct-2-enoyl-[acp] + NADPH + H+ (R04959, EC 1.3.1.10). Catalysed by enoyl-[acyl-carrier protein] reductase I: fabI.
13) Octanoyl-[acp] + Malonyl-[acyl-carrier protein] <=> 3-Oxodecanoyl-[acp]. Octanoyl-[acp] + Malonyl-[acyl-carrier protein] <=> 3-Oxodecanoyl-[acp] + CO2 + Acyl-carrier protein (R04960, EC 2.3.1.179). Catalysed by 3-oxoacyl-[acyl-carrier-protein] synthase II: fabF.
14) 3-Oxodecanoyl-[acp] <=> (3R)-3-Hydroxydecanoyl-[acyl-carrier protein]. Reaction R04534.
15) (3R)-3-Hydroxydecanoyl-[acyl-carrier protein] <=> trans-Dec-2-enoyl-[acp]. Reaction R04535.
16) trans-Dec-2-enoyl-[acp] <=> Decanoyl-[acp]. Decanoyl-[acp] + NAD+ <=> trans-Dec-2-enoyl-[acp] + NADH + H+ (R04961, EC 1.3.1.9). Catalysed by enoyl-[acyl-carrier protein] reductase I: fabI. Alternatively: Decanoyl-[acp] + NADP+ <=> trans-Dec-2-enoyl-[acp] + NADPH + H+ (R04962, EC 1.3.1.10). Catalysed by enoyl-[acyl-carrier protein] reductase I: fabI.
17) Decanoyl-[acp] + Malonyl-[acyl-carrier protein] <=> 3-Oxododecanoyl-[acp]. Decanoyl-[acp] + Malonyl-[acyl-carrier protein] <=> 3-Oxododecanoyl-[acp] + CO2 + Acyl-carrier protein (R04963, EC 2.3.1.179). Catalysed by 3-oxoacyl-[acyl-carrier-protein] synthase II: fabF.
18) 3-Oxododecanoyl-[acp] <=> (3R)-3-Hydroxydodecanoyl-[acyl-carrier protein]. Reaction R04964.
19) (3R)-3-Hydroxydodecanoyl-[acyl-carrier protein] <=> trans-Dodec-2-enoyl-[acp]. Reaction R04965.
20) trans-Dodec-2-enoyl-[acp] <=> Dodecanoyl-[acyl-carrier protein]. Dodecanoyl-[acyl-carrier protein] + NAD+ <=> trans-Dodec-2-enoyl-[acp] + NADH + H+ (R04724, EC 1.3.1.9). Catalysed by enoyl-[acyl-carrier protein] reductase I: fabI. Alternatively: Dodecanoyl-[acyl-carrier protein] + NADP+ <=> trans-Dodec-2-enoyl-[acp] + NADPH + H+ (R04725, EC 1.3.1.10). Catalysed by enoyl-[acyl-carrier protein] reductase I: fabI.
21) Dodecanoyl-[acyl-carrier protein] + Malonyl-[acyl-carrier protein] <=> 3-Oxotetradecanoyl-[acp]. Dodecanoyl-[acyl-carrier protein] + Malonyl-[acyl-carrier protein] <=> 3-Oxotetradecanoyl-[acp] + CO2 + Acyl-carrier protein (R04726, EC 2.3.1.179). Catalysed by 3-oxoacyl-[acyl-carrier-protein] synthase II: fabF.
22) 3-Oxotetradecanoyl-[acp] <=> (3R)-3-Hydroxytetradecanoyl-[acyl-carrier protein]. Reaction R04566.
23) (3R)-3-Hydroxytetradecanoyl-[acyl-carrier protein] <=> trans-Tetradec-2-enoyl-[acp]. Reaction R04568.
24) trans-Tetradec-2-enoyl-[acp] <=> Tetradecanoyl-[acp]. Tetradecanoyl-[acp] + NAD+ <=> trans-Tetradec-2-enoyl-[acp] + NADH + H+ (R04966, EC 1.3.1.9). Catalysed by enoyl-[acyl-carrier protein] reductase I: fabI. Alternatively: Tetradecanoyl-[acp] + NADP+ <=> trans-Tetradec-2-enoyl-[acp] + NADPH + H+ (R04967, EC 1.3.1.10). Catalysed by enoyl-[acyl-carrier protein] reductase I: fabI.
25) Tetradecanoyl-[acp] + Malonyl-[acyl-carrier protein] <=> 3-Oxohexadecanoyl-[acp]. Tetradecanoyl-[acp] + Malonyl-[acyl-carrier protein] <=> 3-Oxohexadecanoyl-[acp] + CO2 + Acyl-carrier protein (R04968, EC 2.3.1.179). Catalysed by 3-oxoacyl-[acyl-carrier-protein] synthase II: fabF.
26) 3-Oxohexadecanoyl-[acp] <=> (3R)-3-Hydroxypalmitoyl-[acyl-carrier protein]. Reaction R04543.
27) (3R)-3-Hydroxypalmitoyl-[acyl-carrier protein] <=> trans-Hexadec-2-enoyl-[acp]. Reaction R04544.
28) trans-Hexadec-2-enoyl-[acp] <=> Hexadecanoyl-[acp]. Hexadecanoyl-[acp] + NAD+ <=> trans-Hexadec-2-enoyl-[acp] + NADH + H+ (R04969, EC 1.3.1.9). Catalysed by enoyl-[acyl-carrier protein] reductase I: fabI. Alternatively: Hexadecanoyl-[acp] + NADP+ <=> trans-Hexadec-2-enoyl-[acp] + NADPH + H+ (R04970, EC 1.3.1.10). Catalysed by enoyl-[acyl-carrier protein] reductase I: fabI.

## De novo purine biosynthesis, PRPP + glutamine => IMP (module M00048, complete in this genome)
1) 5-Phospho-alpha-D-ribose 1-diphosphate + L-Glutamine <=> 5-Phosphoribosylamine. 5-Phosphoribosylamine + Diphosphate + L-Glutamate <=> L-Glutamine + 5-Phospho-alpha-D-ribose 1-diphosphate + H2O (R01072, EC 2.4.2.14). Catalysed by amidophosphoribosyltransferase: purF (ACMGE4_06635).
2) 5-Phosphoribosylamine <=> 5'-Phosphoribosylglycinamide. ATP + 5-Phosphoribosylamine + Glycine <=> ADP + Orthophosphate + 5'-Phosphoribosylglycinamide (R04144, EC 6.3.4.13). Catalysed by phosphoribosylamine---glycine ligase: purD (ACMGE4_06615).
3) 5'-Phosphoribosylglycinamide <=> 5'-Phosphoribosyl-N-formylglycinamide. 10-Formyltetrahydrofolate + 5'-Phosphoribosylglycinamide <=> Tetrahydrofolate + 5'-Phosphoribosyl-N-formylglycinamide (R04325, EC 2.1.2.2). Catalysed by phosphoribosylglycinamide formyltransferase 1: purN (ACMGE4_06625).
4) 5'-Phosphoribosyl-N-formylglycinamide <=> 2-(Formamido)-N1-(5'-phosphoribosyl)acetamidine. ATP + 5'-Phosphoribosyl-N-formylglycinamide + L-Glutamine + H2O <=> ADP + Orthophosphate + 2-(Formamido)-N1-(5'-phosphoribosyl)acetamidine + L-Glutamate (R04463, EC 6.3.5.3). Catalysed by phosphoribosylformylglycinamidine synthase subunit PurS: purS (ACMGE4_06650); phosphoribosylformylglycinamidine synthase subunit PurQ / glutaminase: purQ (ACMGE4_06645); phosphoribosylformylglycinamidine synthase subunit PurL: purL (ACMGE4_06640).
5) 2-(Formamido)-N1-(5'-phosphoribosyl)acetamidine <=> Aminoimidazole ribotide. ATP + 2-(Formamido)-N1-(5'-phosphoribosyl)acetamidine <=> ADP + Orthophosphate + Aminoimidazole ribotide (R04208, EC 6.3.3.1). Catalysed by phosphoribosylformylglycinamidine cyclo-ligase: purM (ACMGE4_06630).
6) Aminoimidazole ribotide <=> 5-Carboxyamino-1-(5-phospho-D-ribosyl)imidazole. ATP + Aminoimidazole ribotide + HCO3- <=> ADP + Orthophosphate + 5-Carboxyamino-1-(5-phospho-D-ribosyl)imidazole (R07404, EC 6.3.4.18). Catalysed by 5-(carboxyamino)imidazole ribonucleotide synthase: purK (ACMGE4_06660).
7) 5-Carboxyamino-1-(5-phospho-D-ribosyl)imidazole <=> 1-(5-Phospho-D-ribosyl)-5-amino-4-imidazolecarboxylate. Reaction R07405.
8) 1-(5-Phospho-D-ribosyl)-5-amino-4-imidazolecarboxylate <=> 1-(5'-Phosphoribosyl)-5-amino-4-(N-succinocarboxamide)-imidazole. ATP + 1-(5-Phospho-D-ribosyl)-5-amino-4-imidazolecarboxylate + L-Aspartate <=> ADP + Orthophosphate + 1-(5'-Phosphoribosyl)-5-amino-4-(N-succinocarboxamide)-imidazole (R04591, EC 6.3.2.6). Catalysed by phosphoribosylaminoimidazole-succinocarboxamide synthase: purC (ACMGE4_06655).
9) 1-(5'-Phosphoribosyl)-5-amino-4-(N-succinocarboxamide)-imidazole <=> 1-(5'-Phosphoribosyl)-5-amino-4-imidazolecarboxamide. 1-(5'-Phosphoribosyl)-5-amino-4-(N-succinocarboxamide)-imidazole <=> Fumarate + 1-(5'-Phosphoribosyl)-5-amino-4-imidazolecarboxamide (R04559, EC 4.3.2.2). Catalysed by adenylosuccinate lyase: purB (ACMGE4_01085).
10) 1-(5'-Phosphoribosyl)-5-amino-4-imidazolecarboxamide <=> 1-(5'-Phosphoribosyl)-5-formamido-4-imidazolecarboxamide. 10-Formyltetrahydrofolate + 1-(5'-Phosphoribosyl)-5-amino-4-imidazolecarboxamide <=> Tetrahydrofolate + 1-(5'-Phosphoribosyl)-5-formamido-4-imidazolecarboxamide (R04560, EC 2.1.2.3). Catalysed by phosphoribosylaminoimidazolecarboxamide formyltransferase / IMP cyclohydrolase: purH (ACMGE4_06620).
11) 1-(5'-Phosphoribosyl)-5-formamido-4-imidazolecarboxamide <=> IMP. IMP + H2O <=> 1-(5'-Phosphoribosyl)-5-formamido-4-imidazolecarboxamide (R01127, EC 3.5.4.10). Catalysed by phosphoribosylaminoimidazolecarboxamide formyltransferase / IMP cyclohydrolase: purH.

## Deoxyribonucleotide biosynthesis, ADP/GDP/CDP/UDP => dATP/dGTP/dCTP/dUTP (module M00053, complete in this genome)
1) ADP <=> dADP. dADP + Thioredoxin disulfide + H2O <=> Thioredoxin + ADP (R02017, EC 1.17.4.1). Catalysed by ribonucleoside-diphosphate reductase alpha chain: nrdE (ACMGE4_07760); ribonucleoside-diphosphate reductase beta chain: nrdF (ACMGE4_07755).
2) dADP <=> dATP. ATP + dADP <=> ADP + dATP (R01137, EC 2.7.4.6). Catalysed by nucleoside-diphosphate kinase: ndk (ACMGE4_04310).
3) New starting compound: GDP <=> dGDP. dGDP + Thioredoxin disulfide + H2O <=> GDP + Thioredoxin (R02019, EC 1.17.4.1). Catalysed by ribonucleoside-diphosphate reductase alpha chain: nrdE; ribonucleoside-diphosphate reductase beta chain: nrdF.
4) dGDP <=> dGTP. ATP + dGDP <=> ADP + dGTP (R01857, EC 2.7.4.6). Catalysed by nucleoside-diphosphate kinase: ndk.
5) New starting compound: CDP <=> dCDP. dCDP + Thioredoxin disulfide + H2O <=> Thioredoxin + CDP (R02024, EC 1.17.4.1). Catalysed by ribonucleoside-diphosphate reductase alpha chain: nrdE; ribonucleoside-diphosphate reductase beta chain: nrdF.
6) dCDP <=> dCTP. ATP + dCDP <=> ADP + dCTP (R02326, EC 2.7.4.6). Catalysed by nucleoside-diphosphate kinase: ndk.
7) New starting compound: UDP <=> dUDP. dUDP + Thioredoxin disulfide + H2O <=> Thioredoxin + UDP (R02018, EC 1.17.4.1). Catalysed by ribonucleoside-diphosphate reductase alpha chain: nrdE; ribonucleoside-diphosphate reductase beta chain: nrdF.
8) dUDP <=> dUTP. ATP + dUDP <=> ADP + dUTP (R02331, EC 2.7.4.6). Catalysed by nucleoside-diphosphate kinase: ndk.

## Gluconeogenesis, oxaloacetate => fructose-6P (module M00003, complete in this genome)
1) Oxaloacetate <=> Phosphoenolpyruvate. ATP + Oxaloacetate <=> ADP + Phosphoenolpyruvate + CO2 (R00341, EC 4.1.1.49). Catalysed by phosphoenolpyruvate carboxykinase (ATP): pckA (ACMGE4_01970).
2) Phosphoenolpyruvate <=> 2-Phospho-D-glycerate. 2-Phospho-D-glycerate <=> Phosphoenolpyruvate + H2O (R00658, EC 4.2.1.11). Catalysed by enolase 1/2/3: eno (ACMGE4_07525).
3) 2-Phospho-D-glycerate <=> 3-Phospho-D-glycerate (R01518, EC 5.4.2.12). Catalysed by 2,3-bisphosphoglycerate-independent phosphoglycerate mutase: gpmI (ACMGE4_07530).
4) 3-Phospho-D-glycerate <=> 3-Phospho-D-glyceroyl phosphate. Reaction R01512.
5) 3-Phospho-D-glyceroyl phosphate <=> D-Glyceraldehyde 3-phosphate. D-Glyceraldehyde 3-phosphate + Orthophosphate + NAD+ <=> 3-Phospho-D-glyceroyl phosphate + NADH + H+ (R01061, EC 1.2.1.12). Catalysed by glyceraldehyde 3-phosphate dehydrogenase (phosphorylating): gap (ACMGE4_07545).
6) D-Glyceraldehyde 3-phosphate <=> Glycerone phosphate (R01015, EC 5.3.1.1). Catalysed by triosephosphate isomerase (TIM): tpiA (ACMGE4_07535).
7) Glycerone phosphate + D-Glyceraldehyde 3-phosphate <=> D-Fructose 1,6-bisphosphate. D-Fructose 1,6-bisphosphate <=> Glycerone phosphate + D-Glyceraldehyde 3-phosphate (R01068, EC 4.1.2.13). Catalysed by fructose-bisphosphate aldolase, class II: fdaB (ACMGE4_00270).
8) D-Fructose 1,6-bisphosphate <=> D-Fructose 6-phosphate. D-Fructose 1,6-bisphosphate + H2O <=> D-Fructose 6-phosphate + Orthophosphate (R00762, EC 3.1.3.11). Catalysed by fructose-1,6-bisphosphatase II: glpX (ACMGE4_00285).

## Glycolysis (Embden-Meyerhof pathway), glucose => pyruvate (module M00001, complete in this genome)
1) alpha-D-Glucose <=> alpha-D-Glucose 6-phosphate. Reaction R01786 or R02189 or R09085.
2) alpha-D-Glucose 6-phosphate <=> D-Fructose 6-phosphate. Reaction R13199.
3) D-Fructose 6-phosphate <=> D-Fructose 1,6-bisphosphate. ATP + D-Fructose 6-phosphate <=> ADP + D-Fructose 1,6-bisphosphate (R00756, EC 2.7.1.11). Catalysed by 6-phosphofructokinase 1: pfkA (ACMGE4_02835).
4) D-Fructose 1,6-bisphosphate <=> Glycerone phosphate + D-Glyceraldehyde 3-phosphate. Reaction R01068 (fdaB), as in step 7 of module M00003.
5) Glycerone phosphate <=> D-Glyceraldehyde 3-phosphate. Reaction R01015 (tpiA), as in step 6 of module M00003.
6) D-Glyceraldehyde 3-phosphate <=> 3-Phospho-D-glyceroyl phosphate. Reaction R01061 (gap), as in step 5 of module M00003.
7) 3-Phospho-D-glyceroyl phosphate <=> 3-Phospho-D-glycerate. Reaction R01512.
8) 3-Phospho-D-glycerate <=> 2-Phospho-D-glycerate. Reaction R01518 (gpmI), as in step 3 of module M00003.
9) 2-Phospho-D-glycerate <=> Phosphoenolpyruvate. Reaction R00658 (eno), as in step 2 of module M00003.
10) Phosphoenolpyruvate <=> Pyruvate. ATP + Pyruvate <=> ADP + Phosphoenolpyruvate (R00200, EC 2.7.1.40). Catalysed by pyruvate kinase: pyk (ACMGE4_02840).

## PreQ1 biosynthesis, GTP => 7-Aminomethyl-7-deazaguanine (module M00988, complete in this genome)
1) GTP <=> Formamidopyrimidine nucleoside triphosphate. GTP + H2O <=> Formamidopyrimidine nucleoside triphosphate (R00428, EC 3.5.4.16). Catalysed by GTP cyclohydrolase IB: folE2 (ACMGE4_12065).
2) Formamidopyrimidine nucleoside triphosphate <=> 2,5-Diaminopyrimidine nucleoside triphosphate. Formamidopyrimidine nucleoside triphosphate + H2O <=> 2,5-Diaminopyrimidine nucleoside triphosphate + Formate (R05046, EC 3.5.4.16). Catalysed by GTP cyclohydrolase IB: folE2.
3) 2,5-Diaminopyrimidine nucleoside triphosphate <=> 2,5-Diamino-6-(5'-triphosphoryl-3',4'-trihydroxy-2'-oxopentyl)-amino-4-oxopyrimidine (R05048, EC 3.5.4.16). Catalysed by GTP cyclohydrolase IB: folE2.
4) 2,5-Diamino-6-(5'-triphosphoryl-3',4'-trihydroxy-2'-oxopentyl)-amino-4-oxopyrimidine <=> 7,8-Dihydroneopterin 3'-triphosphate. 7,8-Dihydroneopterin 3'-triphosphate + H2O <=> 2,5-Diamino-6-(5'-triphosphoryl-3',4'-trihydroxy-2'-oxopentyl)-amino-4-oxopyrimidine (R04639, EC 3.5.4.16). Catalysed by GTP cyclohydrolase IB: folE2.
5) 7,8-Dihydroneopterin 3'-triphosphate <=> 6-Carboxy-5,6,7,8-tetrahydropterin. Reaction R09959.
6) 6-Carboxy-5,6,7,8-tetrahydropterin <=> 7-Carboxy-7-carbaguanine. 6-Carboxy-5,6,7,8-tetrahydropterin <=> 7-Carboxy-7-carbaguanine + Ammonia (R10002, EC 4.3.99.3). Catalysed by 7-carboxy-7-deazaguanine synthase: queE (ACMGE4_07870).
7) 7-Carboxy-7-carbaguanine <=> 7-Cyano-7-carbaguanine. 2 ATP + Ammonia + 7-Carboxy-7-carbaguanine <=> 2 AMP + 2 Diphosphate + 7-Cyano-7-carbaguanine (R09978, EC 6.3.4.20). Catalysed by 7-cyano-7-deazaguanine synthase: queC (ACMGE4_07860).
8) 7-Cyano-7-carbaguanine <=> 7-Aminomethyl-7-carbaguanine. 7-Aminomethyl-7-carbaguanine + 2 NADP+ <=> 7-Cyano-7-carbaguanine + 2 NADPH + 2 H+ (R07605, EC 1.7.1.13). Catalysed by 7-cyano-7-deazaguanine reductase: queF (ACMGE4_07775).

## Citrate cycle, first carbon oxidation, oxaloacetate => 2-oxoglutarate (module M00010, complete in this genome)
1) Oxaloacetate + Acetyl-CoA <=> Citrate. Reaction R00351.
2) Citrate <=> Isocitrate. Citrate <=> cis-Aconitate + H2O (R01325, EC 4.2.1.3). Catalysed by aconitate hydratase A / 2-methylisocitrate dehydratase: acnA (ACMGE4_04950). Then: Isocitrate <=> cis-Aconitate + H2O (R01900, EC 4.2.1.3). Catalysed by aconitate hydratase A / 2-methylisocitrate dehydratase: acnA. Alternatively: Citrate <=> Isocitrate (R01324, EC 4.2.1.3). Catalysed by aconitate hydratase A / 2-methylisocitrate dehydratase: acnA.
3) Isocitrate <=> 2-Oxoglutarate. Isocitrate + NADP+ <=> Oxalosuccinate + NADPH + H+ (R01899, EC 1.1.1.42). Catalysed by isocitrate dehydrogenase: icd (ACMGE4_02855). Then: Oxalosuccinate <=> 2-Oxoglutarate + CO2 (R00268, EC 1.1.1.42). Catalysed by isocitrate dehydrogenase: icd. Alternatively: Isocitrate + NADP+ <=> 2-Oxoglutarate + CO2 + NADPH + H+ (R00267, EC 1.1.1.42). Catalysed by isocitrate dehydrogenase: icd.

## C5 isoprenoid biosynthesis, non-mevalonate pathway (module M00096, complete in this genome)
1) D-Glyceraldehyde 3-phosphate + Pyruvate <=> 1-Deoxy-D-xylulose 5-phosphate. Reaction R05636.
2) 1-Deoxy-D-xylulose 5-phosphate <=> 2-C-Methyl-D-erythritol 4-phosphate. 2-C-Methyl-D-erythritol 4-phosphate + NADP+ <=> 1-Deoxy-D-xylulose 5-phosphate + NADPH + H+ (R05688, EC 1.1.1.267). Catalysed by 1-deoxy-D-xylulose-5-phosphate reductoisomerase: dxr (ACMGE4_05495).
3) 2-C-Methyl-D-erythritol 4-phosphate <=> 4-(Cytidine 5'-diphospho)-2-C-methyl-D-erythritol. Reaction R05633.
4) 4-(Cytidine 5'-diphospho)-2-C-methyl-D-erythritol <=> 2-Phospho-4-(cytidine 5'-diphospho)-2-C-methyl-D-erythritol. 4-(Cytidine 5'-diphospho)-2-C-methyl-D-erythritol + ATP <=> 2-Phospho-4-(cytidine 5'-diphospho)-2-C-methyl-D-erythritol + ADP (R05634, EC 2.7.1.148). Catalysed by 4-diphosphocytidyl-2-C-methyl-D-erythritol kinase: ispE (ACMGE4_11620).
5) 2-Phospho-4-(cytidine 5'-diphospho)-2-C-methyl-D-erythritol <=> 2-C-Methyl-D-erythritol 2,4-cyclodiphosphate. 2-Phospho-4-(cytidine 5'-diphospho)-2-C-methyl-D-erythritol <=> 2-C-Methyl-D-erythritol 2,4-cyclodiphosphate + CMP (R05637, EC 4.6.1.12). Catalysed by 2-C-methyl-D-erythritol 2,4-cyclodiphosphate synthase: ispF (ACMGE4_11865).
6) 2-C-Methyl-D-erythritol 2,4-cyclodiphosphate <=> 1-Hydroxy-2-methyl-2-butenyl 4-diphosphate. 2-C-Methyl-D-erythritol 2,4-cyclodiphosphate + 2 Reduced ferredoxin <=> 1-Hydroxy-2-methyl-2-butenyl 4-diphosphate + H2O + 2 Oxidized ferredoxin (R08689, EC 1.17.7.1). Catalysed by (E)-4-hydroxy-3-methylbut-2-enyl-diphosphate synthase: ispG (ACMGE4_03765). Alternatively: 1-Hydroxy-2-methyl-2-butenyl 4-diphosphate + H2O + Oxidized flavodoxin <=> 2-C-Methyl-D-erythritol 2,4-cyclodiphosphate + Reduced flavodoxin (R10859, EC 1.17.7.3). Catalysed by (E)-4-hydroxy-3-methylbut-2-enyl-diphosphate synthase: ispG.
7) 1-Hydroxy-2-methyl-2-butenyl 4-diphosphate <=> Isopentenyl diphosphate. Reaction R05884.
8) Isopentenyl diphosphate <=> Dimethylallyl diphosphate (R01123, EC 5.3.3.2). Catalysed by isopentenyl-diphosphate Delta-isomerase: fni (ACMGE4_10915).

## Shikimate pathway, phosphoenolpyruvate + erythrose-4P => chorismate (module M00022, complete in this genome)
1) Phosphoenolpyruvate + D-Erythrose 4-phosphate <=> 2-Dehydro-3-deoxy-D-arabino-heptonate 7-phosphate. Reaction R01826.
2) 2-Dehydro-3-deoxy-D-arabino-heptonate 7-phosphate <=> 3-Dehydroquinate. 2-Dehydro-3-deoxy-D-arabino-heptonate 7-phosphate <=> 3-Dehydroquinate + Orthophosphate (R03083, EC 4.2.3.4). Catalysed by 3-dehydroquinate synthase: aroB (ACMGE4_04320).
3) 3-Dehydroquinate <=> 3-Dehydroshikimate. 3-Dehydroquinate <=> 3-Dehydroshikimate + H2O (R03084, EC 4.2.1.10). Catalysed by 3-dehydroquinate dehydratase I: aroD (ACMGE4_07485).
4) 3-Dehydroshikimate <=> Shikimate. Shikimate + NADP+ <=> 3-Dehydroshikimate + NADPH + H+ (R02413, EC 1.1.1.25). Catalysed by shikimate dehydrogenase: aroE (ACMGE4_03525).
5) Shikimate <=> Shikimate 3-phosphate. Reaction R02412.
6) Shikimate 3-phosphate <=> 5-O-(1-Carboxyvinyl)-3-phosphoshikimate. Phosphoenolpyruvate + Shikimate 3-phosphate <=> Orthophosphate + 5-O-(1-Carboxyvinyl)-3-phosphoshikimate (R03460, EC 2.5.1.19). Catalysed by 3-phosphoshikimate 1-carboxyvinyltransferase: aroA (ACMGE4_04325).
7) 5-O-(1-Carboxyvinyl)-3-phosphoshikimate <=> Chorismate. 5-O-(1-Carboxyvinyl)-3-phosphoshikimate <=> Chorismate + Orthophosphate (R01714, EC 4.2.3.5). Catalysed by chorismate synthase: aroC (ACMGE4_04315).

## Riboflavin biosynthesis, plants and bacteria, GTP => riboflavin/FMN/FAD (module M00125, complete in this genome)
1) GTP <=> 2,5-Diamino-6-(5-phospho-D-ribosylamino)pyrimidin-4(3H)-one. GTP + 4 H2O <=> Formate + 2,5-Diamino-6-(5-phospho-D-ribosylamino)pyrimidin-4(3H)-one + 2 Orthophosphate (R00425, EC 3.5.4.25). Catalysed by 3,4-dihydroxy 2-butanone 4-phosphate synthase / GTP cyclohydrolase II: ribB (ACMGE4_02375).
2) 2,5-Diamino-6-(5-phospho-D-ribosylamino)pyrimidin-4(3H)-one <=> 5-Amino-6-(5'-phosphoribosylamino)uracil. 2,5-Diamino-6-(5-phospho-D-ribosylamino)pyrimidin-4(3H)-one + H2O <=> 5-Amino-6-(5'-phosphoribosylamino)uracil + Ammonia (R03459, EC 3.5.4.26). Catalysed by diaminohydroxyphosphoribosylaminopyrimidine deaminase / 5-amino-6-(5-phosphoribosylamino)uracil reductase: ribD (ACMGE4_02365).
3) 5-Amino-6-(5'-phosphoribosylamino)uracil <=> 5-Amino-6-(5'-phospho-D-ribitylamino)uracil. 5-Amino-6-(5'-phospho-D-ribitylamino)uracil + NADP+ <=> 5-Amino-6-(5'-phosphoribosylamino)uracil + NADPH + H+ (R03458, EC 1.1.1.193). Catalysed by diaminohydroxyphosphoribosylaminopyrimidine deaminase / 5-amino-6-(5-phosphoribosylamino)uracil reductase: ribD.
4) 5-Amino-6-(5'-phospho-D-ribitylamino)uracil <=> 5-Amino-6-(1-D-ribitylamino)uracil. Reaction R07280.
5) New starting compound: D-Ribulose 5-phosphate <=> L-3,4-Dihydroxybutan-2-one 4-phosphate. D-Ribulose 5-phosphate <=> L-3,4-Dihydroxybutan-2-one 4-phosphate + Formate (R07281, EC 4.1.99.12). Catalysed by 3,4-dihydroxy 2-butanone 4-phosphate synthase / GTP cyclohydrolase II: ribB.
6) 5-Amino-6-(1-D-ribitylamino)uracil + L-3,4-Dihydroxybutan-2-one 4-phosphate <=> 6,7-Dimethyl-8-(D-ribityl)lumazine. 5-Amino-6-(1-D-ribitylamino)uracil + L-3,4-Dihydroxybutan-2-one 4-phosphate <=> 6,7-Dimethyl-8-(D-ribityl)lumazine + 2 H2O + Orthophosphate (R04457, EC 2.5.1.78). Catalysed by 6,7-dimethyl-8-ribityllumazine synthase: ribE (ACMGE4_02380).
7) 6,7-Dimethyl-8-(D-ribityl)lumazine <=> Riboflavin. Reaction R00066.
8) Riboflavin <=> FMN. Reaction R00549.
9) FMN <=> FAD. Reaction R00161.

## Citrate cycle, second carbon oxidation, 2-oxoglutarate => oxaloacetate (module M00011, complete in this genome)
1) 2-Oxoglutarate + Enzyme N6-(lipoyl)lysine => [Dihydrolipoyllysine-residue succinyltransferase] S-succinyldihydrolipoyllysine. Reaction R00621 then R03316 or R01700.
2) [Dihydrolipoyllysine-residue succinyltransferase] S-succinyldihydrolipoyllysine => Succinyl-CoA + Enzyme N6-(dihydrolipoyl)lysine. Succinyl-CoA + Enzyme N6-(dihydrolipoyl)lysine <=> CoA + [Dihydrolipoyllysine-residue succinyltransferase] S-succinyldihydrolipoyllysine (R02570, EC 2.3.1.61). Catalysed by 2-oxoglutarate dehydrogenase E2 component (dihydrolipoamide succinyltransferase): odhB (ACMGE4_04630).
3) Enzyme N6-(dihydrolipoyl)lysine <=> Enzyme N6-(lipoyl)lysine. Enzyme N6-(dihydrolipoyl)lysine + NAD+ <=> Enzyme N6-(lipoyl)lysine + NADH + H+ (R07618, EC 1.8.1.4). Catalysed by dihydrolipoyl dehydrogenase: lpdA (ACMGE4_06510).
4) Succinyl-CoA <=> Succinate. ATP + Succinate + CoA <=> ADP + Orthophosphate + Succinyl-CoA (R00405, EC 6.2.1.5). Catalysed by succinyl-CoA synthetase alpha subunit: sucD (ACMGE4_05565); succinyl-CoA synthetase beta subunit: sucC (ACMGE4_05570).
5) Succinate <=> Fumarate. Quinone + Succinate <=> Hydroquinone + Fumarate (R02164, EC 1.3.5.1). Catalysed by succinate dehydrogenase flavoprotein subunit: sdhA (ACMGE4_03110); succinate dehydrogenase iron-sulfur subunit: sdhB (ACMGE4_03115); succinate dehydrogenase cytochrome b subunit: ACMGE4_03105.
6) Fumarate <=> (S)-Malate. (S)-Malate <=> Fumarate + H2O (R01082, EC 4.2.1.2). Catalysed by fumarate hydratase, class II: fumC (ACMGE4_01650).
7) (S)-Malate <=> Oxaloacetate. (S)-Malate + NAD+ <=> Oxaloacetate + NADH + H+ (R00342, EC 1.1.1.37). Catalysed by malate dehydrogenase: mdh (ACMGE4_02860).

## UDP-MurNAc biosynthesis, Fru-6P => UDP-MurNAc (module M00995, complete in this genome)
1) D-Fructose 6-phosphate <=> D-Glucosamine 6-phosphate. L-Glutamine + D-Fructose 6-phosphate <=> L-Glutamate + D-Glucosamine 6-phosphate (R00768, EC 2.6.1.16). Catalysed by glutamine---fructose-6-phosphate transaminase (isomerizing): glmS (ACMGE4_08870).
2) D-Glucosamine 6-phosphate <=> alpha-D-Glucosamine 1-phosphate. Reaction R02060.
3) alpha-D-Glucosamine 1-phosphate <=> N-Acetyl-alpha-D-glucosamine 1-phosphate. Acetyl-CoA + alpha-D-Glucosamine 1-phosphate <=> CoA + N-Acetyl-alpha-D-glucosamine 1-phosphate (R05332, EC 2.3.1.157). Catalysed by bifunctional UDP-N-acetylglucosamine pyrophosphorylase / glucosamine-1-phosphate N-acetyltransferase: glmU (ACMGE4_11640).
4) N-Acetyl-alpha-D-glucosamine 1-phosphate <=> UDP-N-acetyl-alpha-D-glucosamine. UTP + N-Acetyl-alpha-D-glucosamine 1-phosphate <=> Diphosphate + UDP-N-acetyl-alpha-D-glucosamine (R00416, EC 2.7.7.23). Catalysed by bifunctional UDP-N-acetylglucosamine pyrophosphorylase / glucosamine-1-phosphate N-acetyltransferase: glmU.
5) UDP-N-acetyl-alpha-D-glucosamine <=> UDP-N-acetyl-3-(1-carboxyvinyl)-D-glucosamine. Reaction R00660.
6) UDP-N-acetyl-3-(1-carboxyvinyl)-D-glucosamine <=> UDP-N-acetylmuramate. UDP-N-acetylmuramate + NAD+ <=> UDP-N-acetyl-3-(1-carboxyvinyl)-D-glucosamine + NADH + H+ (R03191, EC 1.3.1.98). Catalysed by UDP-N-acetylmuramate dehydrogenase: murB (ACMGE4_07745). Alternatively: UDP-N-acetylmuramate + NADP+ <=> UDP-N-acetyl-3-(1-carboxyvinyl)-D-glucosamine + NADPH + H+ (R03192, EC 1.3.1.98). Catalysed by UDP-N-acetylmuramate dehydrogenase: murB.

## Formaldehyde assimilation, ribulose monophosphate pathway (module M00345, complete in this genome)
1) D-Ribulose 5-phosphate + Formaldehyde <=> D-arabino-Hex-3-ulose 6-phosphate (R05338, EC 4.1.2.43). Catalysed by 3-hexulose-6-phosphate synthase: hxlA (ACMGE4_10880).
2) D-arabino-Hex-3-ulose 6-phosphate <=> D-Fructose 6-phosphate (R05339, EC 5.3.1.27). Catalysed by 6-phospho-3-hexuloisomerase: hxlB (ACMGE4_10885).
3) D-Fructose 6-phosphate <=> D-Fructose 1,6-bisphosphate. Reaction R00756 (pfkA), as in step 3 of module M00001.
4) D-Fructose 1,6-bisphosphate <=> D-Glyceraldehyde 3-phosphate. Reaction R01068 (fdaB), as in step 7 of module M00003.

## Histidine degradation, histidine => N-formiminoglutamate => glutamate (module M00045, complete in this genome)
1) L-Histidine <=> Urocanate. L-Histidine <=> Urocanate + Ammonia (R01168, EC 4.3.1.3). Catalysed by histidine ammonia-lyase: hutH (ACMGE4_02650).
2) Urocanate <=> 4-Imidazolone-5-propanoate. 4-Imidazolone-5-propanoate <=> Urocanate + H2O (R02914, EC 4.2.1.49). Catalysed by urocanate hydratase: hutU (ACMGE4_02355).
3) 4-Imidazolone-5-propanoate <=> N-Formimino-L-glutamate. 4-Imidazolone-5-propanoate + H2O <=> N-Formimino-L-glutamate (R02288, EC 3.5.2.7). Catalysed by imidazolonepropionase: hutI (ACMGE4_02360).
4) N-Formimino-L-glutamate <=> N-Formyl-L-glutamate. Reaction R02286.
5) N-Formyl-L-glutamate <=> L-Glutamate. Reaction R00525.
- Alternative to steps 4-5: N-Formimino-L-glutamate <=> L-Glutamate. N-Formimino-L-glutamate + H2O <=> L-Glutamate + Formamide (R02285, EC 3.5.3.8). Catalysed by formiminoglutamase: hutG (ACMGE4_02345).

## Pentose phosphate pathway, non-oxidative phase, fructose-6P => ribose-5P (module M00007, complete in this genome)
1) D-Fructose 6-phosphate + D-Glyceraldehyde 3-phosphate <=> D-Erythrose 4-phosphate + D-Xylulose 5-phosphate (R01067, EC 2.2.1.1). Catalysed by transketolase: tkt (ACMGE4_05015).
2) D-Erythrose 4-phosphate + D-Fructose 6-phosphate <=> Sedoheptulose 7-phosphate + D-Glyceraldehyde 3-phosphate. Reaction R08575.
3) Sedoheptulose 7-phosphate + D-Glyceraldehyde 3-phosphate <=> D-Ribose 5-phosphate + D-Xylulose 5-phosphate (R01641, EC 2.2.1.1). Catalysed by transketolase: tkt.
4) D-Xylulose 5-phosphate <=> D-Ribulose 5-phosphate. Reaction R01529.
5) D-Ribulose 5-phosphate <=> D-Ribose 5-phosphate. D-Ribose 5-phosphate <=> D-Ribulose 5-phosphate (R01056, EC 5.3.1.6). Catalysed by ribose 5-phosphate isomerase B: rpiB (ACMGE4_00325).

## Glycogen biosynthesis, glucose-1P => glycogen/starch (module M00854, complete in this genome)
1) D-Glucose 1-phosphate <=> UDP-glucose. UTP + D-Glucose 1-phosphate <=> Diphosphate + UDP-glucose (R00289, EC 2.7.7.9). Catalysed by UTP--glucose-1-phosphate uridylyltransferase: galU (ACMGE4_06940).
2) UDP-glucose <=> Amylose. Reaction R00292.
3) From the substrate of step 1: D-Glucose 1-phosphate <=> ADP-glucose. ATP + D-Glucose 1-phosphate <=> Diphosphate + ADP-glucose (R00948, EC 2.7.7.27). Catalysed by glucose-1-phosphate adenylyltransferase: ACMGE4_06130.
4) ADP-glucose <=> Amylose. Reaction R02421.
5) Amylose <=> Starch (R02110, EC 2.4.1.18). Catalysed by 1,4-alpha-glucan branching enzyme: glgB (ACMGE4_06135).

## Cysteine biosynthesis, serine => cysteine (module M00021, complete in this genome)
1) L-Serine <=> O-Acetyl-L-serine. L-Serine + Acetyl-CoA <=> O-Acetyl-L-serine + CoA (R00586, EC 2.3.1.30). Catalysed by serine O-acetyltransferase: cysE (ACMGE4_11875).
2) O-Acetyl-L-serine + Hydrogen sulfide <=> L-Cysteine. O-Acetyl-L-serine + Hydrogen sulfide <=> L-Cysteine + Acetate (R00897, EC 2.5.1.47). Catalysed by cysteine synthase: cysK (ACMGE4_11710).

## Adenine ribonucleotide biosynthesis, IMP => ADP,ATP (module M00049, complete in this genome)
1) IMP <=> N6-(1,2-Dicarboxyethyl)-AMP. Reaction R01135.
2) N6-(1,2-Dicarboxyethyl)-AMP <=> AMP. N6-(1,2-Dicarboxyethyl)-AMP <=> Fumarate + AMP (R01083, EC 4.3.2.2). Catalysed by adenylosuccinate lyase: purB.
3) AMP => ADP. Reaction R00127 or R00333.
4) ADP <=> ATP. ATP + NDP <=> ADP + Nucleoside triphosphate (R00331, EC 2.7.4.6). Catalysed by nucleoside-diphosphate kinase: ndk.

## Proline metabolism (module M00972, complete in this genome)
1) L-Ornithine <=> L-Glutamate 5-semialdehyde. Reaction R00667.
2) L-Glutamate 5-semialdehyde <=> (S)-1-Pyrroline-5-carboxylate. L-Glutamate 5-semialdehyde <=> (S)-1-Pyrroline-5-carboxylate + H2O (R03314). Non-enzymatic.
